Ubiquinone synthesis in Homo sapiens
Subsystem of model_modified (SysBioChalmers/EnzymeConstrained_humanModels), a genome-scale metabolic model of Homo sapiens. It holds 9 reactions and 3 genes.

1. 3- (4-Hydroxyphenyl-)Lactate Formation (34HPLFM), EC 1.1.1.222, 1.1.1.237
   4-hydroxyphenylpyruvate + H+ + NADH => NAD+ + 4-hydroxyphenyllactate  (mitochondria)
   Evidence: PMID 11583838, 12232327

2. 4-Hydroxycinnamate Formation (T4HCINNMFM), EC 4.2.1.-
   4-hydroxyphenyllactate => H2O + 4-coumarate  (mitochondria)
   Evidence: PMID 11583838, 12232327

3. P-Coumaroyl Coenzyme A Formation (COUCOAFm), EC 6.2.1.12
   ATP + CoA + 4-coumarate => AMP + PPi + 4-coumaroyl-CoA  (mitochondria)
   Evidence: PMID 11583838, 12232327

4. 4-Hydroxybenzoyl Coenzyme A Formation (4HBZCOAFm)
   CoA + H2O + NAD+ + 4-coumaroyl-CoA => acetyl-CoA + H+ + NADH + 4-hydroxybenzoyl-CoA  (mitochondria)
   Evidence: PMID 11583838, 12232327

5. 4-Hydroxybenzoate Formation (4HBZFm), EC 3.1.2.23
   H2O + 4-hydroxybenzoyl-CoA => 4-hydroxybenzoate + CoA + H+  (mitochondria)
   Evidence: PMID 11583838, 12232327

6. Ubiquinone Biosynthesis Monooxgenase Coq6 (COQ6m)
   2-methoxy-6-(all-trans-decaprenyl)phenol + O2 => H2O + 2-Decaprenyl-6-Methoxy-1,4-Benzoquinone  (mitochondria)
   Genes: COQ6
   Evidence: PMID 11051212, 1965190, 7380842

7. Ubiquinone Biosynthesis Methyltransferase Coq5 (COQ5m)
   SAM + 2-Decaprenyl-6-Methoxy-1,4-Benzoquinone => H+ + SAH + 2-Decaprenyl-6-Methoxy-3-Methyl-1,4-Benzoquinone  (mitochondria)
   Evidence: PMID 10777520, 1965190, 7380842

8. Ubiquinone Biosynthesis Coq7 (COQ7m), EC 3.1.1.1
   H+ + NADPH + O2 + 2-Decaprenyl-6-Methoxy-3-Methyl-1,4-Benzoquinone => H2O + NADP+ + 2-Decaprenyl-5-Hydroxy-6-Methoxy-3-Methyl-1,4-Benzoquinone  (mitochondria)
   Genes: COQ7
   Evidence: PMID 11051212, 1965190, 7380842

9. Methyltransferase Coq3 (COQ3m)
   SAM + 2-Decaprenyl-5-Hydroxy-6-Methoxy-3-Methyl-1,4-Benzoquinone => H+ + SAH + ubiquinone  (mitochondria)
   Genes: COQ3
   Evidence: PMID 10777520, 11051212, 1965190, 7380842